Cofactor and Prosthetic Group Biosynthesis in an organism or community that the file does not name
Subsystem of SRR9205987.asm1 (Gibbons-Lab/2021_microbiome_course_data), a genome-scale metabolic model of an organism or community that the file does not name. It holds 91 reactions and 77 genes.
The model file names no subsystems; reactions are grouped by the subsystem or pathway that their identifiers have in BiGG, VMH, KEGG or MetaCyc, so a group may be only a fragment of its pathway.

1. 4-amino-4-deoxychorismate synthase (ADCS), EC 2.6.1.85
   Chorismate + L-Glutamine → 4-amino-4-deoxychorismate + L-Glutamate  (cytosol)
   Rhea 11672, 11673; KEGG R01716; MetaNetX MNXR95440

2. 4-aminobenzoate synthase (ADCL), EC 4.1.3.38
   4-amino-4-deoxychorismate → 4-Aminobenzoate + H+ + Pyruvate  (cytosol)
   Genes: k141_35_87 or k141_53_6
   Rhea 16201, 16202; KEGG R05553; MetaNetX MNXR95436

3. Dihydropteroate synthase (DHPS2), EC 2.5.1.15
   4-Aminobenzoate + 6-hydroxymethyl-dihydropterin pyrophosphate → Dihydropteroate + Diphosphate  (cytosol)
   Genes: k141_60_120
   Rhea 19949, 19950; KEGG R03067; MetaNetX MNXR140085

4. Dihydrofolate synthase (DHFS), EC 6.3.2.12, 6.3.2.17
   ATP + Dihydropteroate + L-Glutamate → ADP + 7,8-Dihydrofolate + H+ + Phosphate  (cytosol)
   Genes: k141_16_47
   Rhea 23584, 23585; KEGG R02237; MetaNetX MNXR140043

5. Dihydrofolate reductase (DHFR), EC 1.5.1.3
   7,8-Dihydrofolate + H+ + NADPH ⇌ NADP+ + 5,6,7,8-Tetrahydrofolate  (cytosol)
   Genes: k141_3_133 or k141_3_134 or k141_44_57 or k141_60_120
   Rhea 15009, 15010; KEGG R00939; MetaNetX MNXR97401

6. 1-deoxy-D-xylulose 5-phosphate synthase (DXPS), EC 2.2.1.7
   Glyceraldehyde 3-phosphate + H+ + Pyruvate → CO2 + 1-deoxy-D-xylulose 5-phosphate  (cytosol)
   Genes: k141_16_159
   Rhea 12605, 12606; KEGG R05636; MetaNetX MNXR97831

7. 1-deoxy-D-xylulose reductoisomerase (DXPRIi), EC 1.1.1.267
   1-deoxy-D-xylulose 5-phosphate + H+ + NADPH → 2-C-methyl-D-erythritol 4-phosphate + NADP+  (cytosol)
   Genes: k141_60_106
   Rhea 13717, 13718; KEGG R05688; MetaNetX MNXR97830

8. 2-C-methyl-D-erythritol 4-phosphate cytidylyltransferase (MEPCT), EC 2.7.7.60
   2-C-methyl-D-erythritol 4-phosphate + CTP + H+ → 4-(cytidine 5'-diphospho)-2-C-methyl-D-erythritol + Diphosphate  (cytosol)
   Genes: k141_41_65
   Rhea 13429, 13430; KEGG R05633; MetaNetX MNXR96807

9. 4-(cytidine 5'-diphospho)-2-C-methyl-D-erythritol kinase (CDPMEK), EC 2.7.1.148
   4-(cytidine 5'-diphospho)-2-C-methyl-D-erythritol + ATP → 2-phospho-4-(cytidine 5'-diphospho)-2-C-methyl-D-erythritol + ADP + H+  (cytosol)
   Genes: k141_41_48
   Rhea 18437, 18438; KEGG R05634; MetaNetX MNXR96558

10. 2-C-methyl-D-erythritol 2,4-cyclodiphosphate synthase (MECDPS), EC 4.6.1.12
   2-phospho-4-(cytidine 5'-diphospho)-2-C-methyl-D-erythritol → 2-C-methyl-D-erythritol 2,4-cyclodiphosphate + CMP  (cytosol)
   Genes: k141_63_19
   Rhea 23864, 23865; KEGG R05637; MetaNetX MNXR101424

11. 2C-methyl-D-erythritol 2,4 cyclodiphosphate dehydratase (MECDPDH2)
   2-C-methyl-D-erythritol 2,4-cyclodiphosphate + NADH → 1-hydroxy-2-methyl-2-(E)-butenyl 4-diphosphate + H2O + NAD+  (cytosol)
   Genes: k141_16_126
   MetaNetX MNXR101448

12. 1-hydroxy-2-methyl-2-(E)-butenyl 4-diphosphate reductase (dmpp) (DMPPS), EC 1.17.1.2
   1-hydroxy-2-methyl-2-(E)-butenyl 4-diphosphate + H+ + NADH → Dimethylallyl diphosphate + H2O + NAD+  (cytosol)
   Genes: k141_16_42 or k141_78_122
   MetaNetX MNXR97524

13. Dimethylallyltranstransferase (DMATT), EC 2.5.1.1
   Dimethylallyl diphosphate + Isopentenyl diphosphate → Geranyl diphosphate + Diphosphate  (cytosol)
   Genes: k141_16_117 or k141_54_169
   Rhea 22408, 22409; KEGG R01658; MetaNetX MNXR97512

14. Geranyltranstransferase (GRTT), EC 2.5.1.10
   Geranyl diphosphate + Isopentenyl diphosphate → Farnesyl diphosphate + Diphosphate  (cytosol)
   Genes: k141_16_117 or k141_21_15 or k141_54_169
   Rhea 19361, 19362; KEGG R02003; MetaNetX MNXR99634

15. Octaprenyl pyrophosphate synthase (OCTDPS), EC 2.5.1.90
   Farnesyl diphosphate + 5 Isopentenyl diphosphate → All-trans-Octaprenyl diphosphate + 5 Diphosphate  (cytosol)
   Genes: k141_54_169
   Rhea 27798, 27799; KEGG R09248; MetaNetX MNXR102153

16. 1,4-dihydroxy-2-naphthoate octaprenyltransferase (DHNAOT4), EC 2.5.1.74
   1,4-Dihydroxy-2-naphthoate + H+ + All-trans-Octaprenyl diphosphate → 2-Demethylmenaquinol 8 + CO2 + Diphosphate  (cytosol)
   Genes: k141_54_159 and k141_63_182
   Rhea 30099, 30100; MetaNetX MNXR97408

17. Hydroxybenzoate octaprenyltransferase (HBZOPT), EC 2.5.1.39
   4-Hydroxybenzoate + All-trans-Octaprenyl diphosphate → 3-Octaprenyl-4-hydroxybenzoate + Diphosphate  (cytosol)
   Genes: k141_63_182
   Rhea 27782, 27783; KEGG R05615; MetaNetX MNXR100566

18. Octaprenyl-hydroxybenzoate decarboxylase (OPHBDC), EC 4.1.1.98
   3-Octaprenyl-4-hydroxybenzoate + H+ → 2-Octaprenylphenol + CO2  (cytosol)
   Genes: k141_54_159 or k141_9_23
   Rhea 27778, 27779; KEGG R04986; MetaNetX MNXR102201

19. 2-Octaprenylphenol hydroxylase (OPHHX)
   2-Octaprenylphenol + 0.5 O2 → 2-Octaprenyl-6-hydroxyphenol  (cytosol)
   MetaNetX MNXR102203

20. Undecaprenyl diphosphate synthase (UDCPDPS), EC 2.5.1.31
   Farnesyl diphosphate + 8 Isopentenyl diphosphate + H+ → 8 Diphosphate + Undecaprenyl diphosphate  (cytosol)
   Genes: k141_21_15 or (k141_21_15 and k141_54_169)
   MetaNetX MNXR105043

21. 1-hydroxy-2-methyl-2-(E)-butenyl 4-diphosphate reductase (ipdp) (IPDPS), EC 1.17.1.2
   1-hydroxy-2-methyl-2-(E)-butenyl 4-diphosphate + H+ + NADH → H2O + Isopentenyl diphosphate + NAD+  (cytosol)
   Genes: k141_16_42 or k141_78_122
   MetaNetX MNXR100874

22. Pyridoxine 5'-phosphate synthase (PDX5PS)
   1-deoxy-D-xylulose 5-phosphate + NAD+ + O-Phospho-4-hydroxy-L-threonine → CO2 + 2 H2O + H+ + NADH + Pyridoxine 5'-phosphate + Phosphate  (cytosol)
   Genes: k141_21_17 or k141_78_135
   MetaNetX MNXR102439

23. Pyridoxine 5'-phosphate oxidase (anaerboic (PDX5PO2)
   NAD+ + Pyridoxine 5'-phosphate → H+ + NADH + Pyridoxal 5'-phosphate  (cytosol)
   MetaNetX MNXR102437

24. D-alanine transaminase (ALATA_D2)
   D-Alanine + Pyridoxal 5'-phosphate → Pyridoxamine 5'-phosphate + Pyruvate  (cytosol)
   Genes: k141_44_58
   Rhea 28562, 28563; KEGG R01147; MetaNetX MNXR95697

25. Alanine transaminase (ALATA_L2)
   L-Alanine + Pyridoxal 5'-phosphate → Pyridoxamine 5'-phosphate + Pyruvate  (cytosol)
   Genes: k141_44_58
   Rhea 30023, 30024; MetaNetX MNXR95699

26. Pyridoxal 5-phosphate synthase (PYDXS), EC 4.3.3.6
   Glyceraldehyde 3-phosphate + L-Glutamine + D-Ribulose 5-phosphate ⇌ L-Glutamate + 3 H2O + H+ + Phosphate + Pyridoxal 5'-phosphate  (cytosol)
   KEGG R07456; MetaNetX MNXR103369

27. Glutamyl-tRNA synthetase (GLUTRS), EC 6.1.1.17, 6.1.1.24
   ATP + L-Glutamate + TRNA (Glu) → AMP + L-Glutamyl-tRNA(Glu) + Diphosphate  (cytosol)
   Genes: k141_47_4 or k141_62_14
   KEGG R05578; MetaNetX MNXR100295

28. Glutamyl-tRNA reductase (GLUTRR), EC 1.2.1.70
   L-Glutamyl-tRNA(Glu) + H+ + NADPH → L-Glutamate 1-semialdehyde + NADP+ + TRNA (Glu)  (cytosol)
   KEGG R04109; MetaNetX MNXR100294

29. GSEALD
   L-Glutamate 1-semialdehyde + H2O + NADP+ → L-Glutamate + 2 H+ + NADPH  (cytosol)

30. O-Phospho-4-hydroxy-L-threonine:2-oxoglutarate aminotransferase (OHPBAT), EC 2.6.1.52
   L-Glutamate + 2-Oxo-3-hydroxy-4-phosphobutanoate ⇌ 2-Oxoglutarate + O-Phospho-4-hydroxy-L-threonine  (cytosol)
   Genes: k141_63_93
   Rhea 16573, 16574; KEGG R05085; MetaNetX MNXR102169

31. 2-succinyl-5-enolpyruvyl-6-hydroxy-3-cyclohexene-1-carboxylate synthase (SEPHCHCS), EC 2.2.1.9
   2-Oxoglutarate + H+ + Isochorismate → 2-succinyl-5-enolpyruvyl-6-hydroxy-3-cyclohexene-1-carboxylate + CO2  (cytosol)
   Rhea 25593, 25594; KEGG R08165; MetaNetX MNXR104329

32. 2-succinyl-6-hydroxy-2,4-cyclohexadiene 1-carboxylate synthase (SHCHCS3), EC 4.2.99.20
   2-succinyl-5-enolpyruvyl-6-hydroxy-3-cyclohexene-1-carboxylate → 2-Succinyl-6-hydroxy-2,4-cyclohexadiene-1-carboxylate + Pyruvate  (cytosol)
   Genes: k141_21_6
   Rhea 25597, 25598; KEGG R08166; MetaNetX MNXR111742

33. O-succinylbenzoate-CoA synthase (SUCBZS), EC 4.2.1.113
   2-Succinyl-6-hydroxy-2,4-cyclohexadiene-1-carboxylate → H2O + O-Succinylbenzoate  (cytosol)
   Rhea 10196, 10197; KEGG R04031; MetaNetX MNXR108605

34. O-succinylbenzoate-CoA ligase (SUCBZL), EC 6.2.1.26
   ATP + CoA + O-Succinylbenzoate → AMP + Diphosphate + O-Succinylbenzoyl-CoA  (cytosol)
   Genes: k141_63_180
   Rhea 17009, 17010; KEGG R04030; MetaNetX MNXR104612

35. Naphthoate synthase (NPHS), EC 4.1.3.36
   O-Succinylbenzoyl-CoA → CoA + 1,4-Dihydroxy-2-naphthoate  (cytosol)
   Rhea 15525, 15526; KEGG R04150; MetaNetX MNXR102012

36. 4-Hydroxy-L-threonine synthase (4HTHRS), EC 4.2.3.1
   H2O + O-Phospho-4-hydroxy-L-threonine → 4-Hydroxy-L-threonine + Phosphate  (cytosol)
   Genes: k141_65_33
   Rhea 30659, 30660; KEGG R05086; MetaNetX MNXR95024

37. Thiazole phosphate synthesis (THZPSN)
   ATP + L-Cysteine + 1-deoxy-D-xylulose 5-phosphate + L-Tyrosine → 4-Hydroxy-benzyl alcohol + 4-Methyl-5-(2-phosphoethyl)-thiazole + L-Alanine + AMP + CO2 + H2O + H+ + Diphosphate  (cytosol)
   MetaNetX MNXR104858

38. Thiamine-phosphate diphosphorylase (TMPPP), EC 2.5.1.3
   2-Methyl-4-amino-5-hydroxymethylpyrimidine diphosphate + 4-Methyl-5-(2-phosphoethyl)-thiazole + H+ → Diphosphate + Thiamin monophosphate  (cytosol)
   Rhea 22328, 22329; KEGG R03223; MetaNetX MNXR104908

39. Thiamine-phosphate kinase (TMPK), EC 2.7.4.16
   ATP + Thiamin monophosphate → ADP + Thiamine diphosphate  (cytosol)
   Genes: k141_10_55 or k141_62_41 or k141_78_115
   Rhea 15913, 15914; KEGG R00617; MetaNetX MNXR104907

40. Thiamin pyrophosphatase (TDP), EC 3.6.1.-, 3.6.1.15
   H2O + Thiamine diphosphate → H+ + Phosphate + Thiamin monophosphate  (cytosol)
   Genes: k141_35_102
   Rhea 27998, 27999; KEGG R00615; MetaNetX MNXR104756

41. S-adenosylmethione:2-demethylmenaquinone methyltransferase (AMMQT8_2)
   2-Demethylmenaquinone 8 + S-Adenosyl-L-methionine → S-Adenosyl-L-homocysteine + H+ + Menaquinone 8  (cytosol)
   Genes: k141_54_62
   MetaNetX MNXR95823

42. L-aspartate oxidase (ASPO4)
   L-Aspartate + Menaquinone 8 → H+ + Iminoaspartate + Menaquinol 8  (cytosol)
   Genes: k141_78_92
   Rhea 29191, 29192; MetaNetX MNXR96092

43. Quinolinate synthase (QULNS), EC 2.5.1.72
   Dihydroxyacetone phosphate + Iminoaspartate → 2 H2O + Phosphate + Quinolinate  (cytosol)
   Genes: k141_35_90
   Rhea 25888, 25889; KEGG R04292; MetaNetX MNXR103400

44. Nicotinate-nucleotide diphosphorylase (carboxylating) (NNDPR), EC 2.4.2.19
   2 H+ + 5-Phospho-alpha-D-ribose 1-diphosphate + Quinolinate → CO2 + Nicotinate D-ribonucleotide + Diphosphate  (cytosol)
   Genes: k141_3_9
   Rhea 12733, 12734; KEGG R03348; MetaNetX MNXR101980

45. Aspartate 1-decarboxylase (ASP1DC), EC 4.1.1.11, 4.1.1.15
   L-Aspartate + H+ → Beta-Alanine + CO2  (cytosol)
   Genes: k141_41_73 or k141_60_30
   Rhea 19497, 19498; KEGG R00489; MetaNetX MNXR96077

46. Pantothenate synthase (PANTS), EC 6.3.2.1
   Beta-Alanine + ATP + (R)-Pantoate → AMP + H+ + (R)-Pantothenate + Diphosphate  (cytosol)
   Genes: k141_41_72
   Rhea 10912, 10913; KEGG R02473; MetaNetX MNXR102345

47. Pantothenate kinase (PNTK), EC 2.7.1.33
   ATP + (R)-Pantothenate → D-4'-Phosphopantothenate + ADP + H+  (cytosol)
   Genes: k141_9_10
   Rhea 16373, 16374; KEGG R03018; MetaNetX MNXR103050

48. Phosphopantothenate-cysteine ligase (PPNCL2), EC 6.3.2.5
   D-4'-Phosphopantothenate + CTP + L-Cysteine → N-((R)-4-Phosphopantothenoyl)-L-cysteine + CMP + H+ + Diphosphate  (cytosol)
   Genes: k141_78_74
   Rhea 19397, 19398; KEGG R04231; MetaNetX MNXR103119

49. Phosphopantothenoylcysteine decarboxylase (PPCDC), EC 4.1.1.36
   N-((R)-4-Phosphopantothenoyl)-L-cysteine + H+ → CO2 + Pantetheine 4'-phosphate  (cytosol)
   Genes: k141_78_74
   Rhea 16793, 16794; KEGG R03269; MetaNetX MNXR103098

50. Pantetheine-phosphate adenylyltransferase (PTPATi), EC 2.7.7.3
   ATP + H+ + Pantetheine 4'-phosphate → Dephospho-CoA + Diphosphate  (cytosol)
   Genes: k141_37_40
   Rhea 19801, 19802; KEGG R03035; MetaNetX MNXR95892

51. Dephospho-CoA kinase (DPCOAK), EC 2.7.1.24
   ATP + Dephospho-CoA → ADP + CoA + H+  (cytosol)
   Genes: k141_60_121
   Rhea 18245, 18246; KEGG R00130; MetaNetX MNXR97762

52. L-aspartate oxidase (ASPO3)
   L-Aspartate + Ubiquinone-8 → H+ + Iminoaspartate + Ubiquinol-8  (cytosol)
   Genes: k141_78_92
   Rhea 28683, 28684; MetaNetX MNXR96091

53. L-aspartate oxidase (ASPO5), EC 1.5.99
   L-Aspartate + Fumarate → H+ + Iminoaspartate + Succinate  (cytosol)
   Genes: k141_78_92
   Rhea 30043, 30044; MetaNetX MNXR96093

54. L-aspartate oxidase (ASPO6), EC 1.4.3.16
   L-Aspartate + O2 → Hydrogen peroxide + H+ + Iminoaspartate  (cytosol)
   Genes: k141_78_92
   Rhea 25876, 25877; KEGG R00481; MetaNetX MNXR96094

55. Chorismate pyruvate lyase (CHRPL), EC 4.1.3.40
   Chorismate → 4-Hydroxybenzoate + Pyruvate  (cytosol)
   Rhea 16505, 16506; KEGG R01302; MetaNetX MNXR96711

56. 3,4-Dihydroxy-2-butanone-4-phosphate synthase (DB4PS), EC 4.1.99.12
   D-Ribulose 5-phosphate → 3,4-dihydroxy-2-butanone 4-phosphate + Formate  (cytosol)
   Genes: k141_63_108
   KEGG R07281; MetaNetX MNXR97178

57. Riboflavin synthase (RBFSa), EC 2.5.1.78, 2.5.1.9
   4-(1-D-Ribitylamino)-5-aminouracil + 3,4-dihydroxy-2-butanone 4-phosphate → 6,7-Dimethyl-8-(1-D-ribityl)lumazine + 2 H2O + Phosphate  (cytosol)
   Genes: k141_41_33 or k141_78_160 or (k141_41_33 and k141_78_160)
   KEGG R04457; MetaNetX MNXR97501

58. Riboflavin synthase (RBFSb), EC 2.5.1.9
   2 6,7-Dimethyl-8-(1-D-ribityl)lumazine → 4-(1-D-Ribitylamino)-5-aminouracil + Riboflavin C17H20N4O6  (cytosol)
   Genes: k141_41_33 or k141_78_160 or (k141_41_33 and k141_78_160)
   Rhea 20772, 20773; KEGG R00066; MetaNetX MNXR103430

59. Riboflavin kinase (RBFK), EC 2.7.1.26
   ATP + Riboflavin C17H20N4O6 → ADP + FMN C17H19N4O9P + H+  (cytosol)
   Genes: k141_41_76 or k141_63_225
   Rhea 14357, 14358; KEGG R00549; MetaNetX MNXR103429

60. FMN adenylyltransferase (FMNAT), EC 2.7.7.2
   ATP + FMN C17H19N4O9P + H+ → FAD + Diphosphate  (cytosol)
   Genes: k141_41_76 or k141_63_225
   Rhea 17237, 17238; KEGG R00161; MetaNetX MNXR95501

61. FMN reductase (FMNRx), EC 1.5.1.-, 1.5.1.36, 1.5.1.39, 1.5.1.41, 1.5.1.42
   FMN C17H19N4O9P + H+ + NADH → Reduced FMN + NAD+  (cytosol)
   Genes: k141_54_57
   Rhea 21620, 21621; KEGG R05705; MetaNetX MNXR99607

62. FMN reductase (FMNRx2), EC 1.5.1.-, 1.5.1.38, 1.5.1.39
   FMN C17H19N4O9P + H+ + NADPH → Reduced FMN + NADP+  (cytosol)
   Genes: k141_54_57 or k141_63_141
   Rhea 21624, 21625; KEGG R05706; MetaNetX MNXR99597

63. Erythrose 4-phosphate dehydrogenase (E4PD), EC 1.2.1.72
   D-Erythrose 4-phosphate + H2O + NAD+ ⇌ 4-Phospho-D-erythronate + 2 H+ + NADH  (cytosol)
   Genes: k141_34_29
   Rhea 12056, 12057; KEGG R01825; MetaNetX MNXR97842

64. Erythronate 4-phosphate (4per) dehydrogenase (PERD), EC 1.1.1.290
   4-Phospho-D-erythronate + NAD+ ⇌ H+ + NADH + 2-Oxo-3-hydroxy-4-phosphobutanoate  (cytosol)
   Genes: k141_3_182 or k141_63_136
   Rhea 18829, 18830; KEGG R04210; MetaNetX MNXR102495

65. GDP diphosphokinase (GDPDPK), EC 2.7.6.5
   ATP + GDP → AMP + H+ + Guanosine 3',5'-bis(diphosphate)  (cytosol)
   Genes: k141_54_115 or k141_63_57
   Rhea 28098, 28099; MetaNetX MNXR100088

66. Guanosine-3',5'-bis(diphosphate) 3'-diphosphatase (PPGPPDP), EC 3.1.7.2
   H2O + Guanosine 3',5'-bis(diphosphate) → GDP + Diphosphate  (cytosol)
   Genes: k141_63_190 or k141_63_57
   Rhea 14253, 14254; KEGG R00336; MetaNetX MNXR103109

67. Glutathione oxidoreductase (GTHOr), EC 1.8.1.7
   Oxidized glutathione + H+ + NADPH ⇌ 2 Reduced glutathione + NADP+  (cytosol)
   Genes: k141_23_1
   Rhea 11740, 11741; KEGG R00115; MetaNetX MNXR100098

68. Glutathione hydralase (periplasmic) (GTHRDHpp), EC 3.4.19.13
   Reduced glutathione + H2O → Cys Gly + L-Glutamate  (periplasm)
   Rhea 28807, 28808; KEGG R00494; MetaNetX MNXR100136

69. GTP cyclohydrolase I (GTPCI), EC 3.5.4.16
   GTP + H2O → 2-Amino-4-hydroxy-6-(erythro-1,2,3-trihydroxypropyl)dihydropteridine triphosphate + Formate + H+  (cytosol)
   Genes: k141_35_101
   Rhea 17473, 17474; KEGG R00424; MetaNetX MNXR100453

70. Dihydroneopterin triphosphate pyrophosphatase (DNTPPA), EC 3.6.1.67
   2-Amino-4-hydroxy-6-(erythro-1,2,3-trihydroxypropyl)dihydropteridine triphosphate + H2O → Dihydroneopterin monophosphate + H+ + Diphosphate  (cytosol)
   Genes: k141_10_20 or k141_16_93 or k141_3_214
   Rhea 25302, 25303; KEGG R04638; MetaNetX MNXR97680

71. Dihydroneopterin monophosphate dephosphorylase (DNMPPA), EC 3.6.1.-
   Dihydroneopterin monophosphate + H2O → Dihydroneopterin + Phosphate  (cytosol)
   Genes: k141_10_20 or k141_16_93 or k141_3_214 or k141_62_4
   Rhea 25306, 25307; KEGG R04621; MetaNetX MNXR126238

72. Dihydroneopterin aldolase reversible (DHNPA2r), EC 4.1.2.25
   Dihydroneopterin ⇌ 6-hydroxymethyl dihydropterin + Glycolaldehyde  (cytosol)
   Genes: k141_8_1
   Rhea 10540, 10541; KEGG R03504; MetaNetX MNXR125603

73. 6-hydroxymethyl-dihydropterin pyrophosphokinase (HPPK2), EC 2.7.6.3
   6-hydroxymethyl dihydropterin + ATP → 6-hydroxymethyl-dihydropterin pyrophosphate + AMP + H+  (cytosol)
   Genes: k141_35_29
   Rhea 11412, 11413; KEGG R03503; MetaNetX MNXR100694

74. GTP cyclohydrolase II (25drapp) (GTPCII2), EC 3.5.4.25
   GTP + 3 H2O → 2,5-Diamino-6-(ribosylamino)-4-(3H)-pyrimidinone 5'-phosphate + Formate + 2 H+ + Diphosphate  (cytosol)
   Genes: k141_63_108
   Rhea 23704, 23705; KEGG R00425; MetaNetX MNXR100455

75. Diaminohydroxyphosphoribosylaminopryrimidine deaminase (25drapp) (DHPPDA2), EC 3.5.4.26
   2,5-Diamino-6-(ribosylamino)-4-(3H)-pyrimidinone 5'-phosphate + H2O + H+ → 5-Amino-6-(5'-phosphoribosylamino)uracil + Ammonium  (cytosol)
   Rhea 21868, 21869; KEGG R03459; MetaNetX MNXR97435

76. 5-amino-6-(5-phosphoribosylamino)uracil reductase (APRAUR), EC 1.1.1.193
   5-Amino-6-(5'-phosphoribosylamino)uracil + H+ + NADPH → 5-Amino-6-(5'-phosphoribitylamino)uracil + NADP+  (cytosol)
   Genes: k141_76_35
   Rhea 17845, 17846; KEGG R03458; MetaNetX MNXR95898

77. Pyrimidine phosphatase (PMDPHT), EC 3.1.3.-, 3.1.3.104
   5-Amino-6-(5'-phosphoribitylamino)uracil + H2O → 4-(1-D-Ribitylamino)-5-aminouracil + Phosphate  (cytosol)
   Genes: k141_41_33 and k141_78_160
   Rhea 25197, 25198; KEGG R07280; MetaNetX MNXR96145

78. GTP diphosphokinase (GTPDPK), EC 2.7.6.5
   ATP + GTP → AMP + Guanosine 3'-diphosphate 5'-triphosphate + H+  (cytosol)
   Genes: k141_54_115 or k141_63_57
   Rhea 22088, 22089; KEGG R00429; MetaNetX MNXR100457

79. Guanosine 3'-diphosphate 5'-triphosphate 3'-diphosphatase (GDPTPDP), EC 3.1.7.2
   Guanosine 3'-diphosphate 5'-triphosphate + H2O → GTP + Diphosphate  (cytosol)
   Genes: k141_63_190 or k141_63_57
   Rhea 33055, 33056; MetaNetX MNXR100094

80. Isochorismate synthase (ICHORS), EC 5.4.4.2
   Chorismate ⇌ Isochorismate  (cytosol)
   Rhea 18985, 18986; KEGG R01717; MetaNetX MNXR100784

81. L threonine kinase (LTHRK), EC 2.7.1.177
   ATP + L-Threonine → ADP + H+ + L-Threonine O-3-phosphate  (cytosol)
   Genes: k141_63_35
   Rhea 33707, 33708; KEGG R06531; MetaNetX MNXR101251

82. 3-methyl-2-oxobutanoate hydroxymethyltransferase (MOHMT), EC 2.1.2.11
   3-Methyl-2-oxobutanoate + H2O + 5,10-Methylenetetrahydrofolate → 2-Dehydropantoate + 5,6,7,8-Tetrahydrofolate  (cytosol)
   Genes: k141_62_17
   Rhea 11824, 11825; KEGG R01226; MetaNetX MNXR101702

83. 2-dehydropantoate 2-reductase (DPR), EC 1.1.1.169
   2-Dehydropantoate + H+ + NADPH → NADP+ + (R)-Pantoate  (cytosol)
   Genes: k141_65_28
   Rhea 16233, 16234; KEGG R02472; MetaNetX MNXR97779

84. NAD diphosphatase (NADDP), EC 3.6.1.22, 3.6.1.9
   H2O + NAD+ → AMP + 2 H+ + NMN  (cytosol)
   Genes: k141_36_3 or k141_60_76
   Rhea 11800, 11801; KEGG R00103; MetaNetX MNXR101861

85. Nicotinamide-nucleotide adenylyltransferase (NMNAT), EC 2.7.7.1, 2.7.7.18
   ATP + H+ + NMN → NAD+ + Diphosphate  (cytosol)
   Genes: k141_63_90
   Rhea 21360, 21361; KEGG R00137; MetaNetX MNXR95841

86. Nicotinamide-nucleotide amidase (NMNDA), EC 3.5.1.42
   H2O + NMN → Ammonium + Nicotinate D-ribonucleotide  (cytosol)
   Genes: k141_3_184
   Rhea 12400, 12401; KEGG R02322; MetaNetX MNXR101969

87. NAD kinase (NADK), EC 2.7.1.23
   ATP + NAD+ → ADP + H+ + NADP+  (cytosol)
   Genes: k141_21_16
   Rhea 18629, 18630; KEGG R00104; MetaNetX MNXR101882

88. NAD nucleosidase (NADN), EC 3.2.2.5, 3.2.2.6, 3.5.1.-
   H2O + NAD+ → ADPribose + H+ + Nicotinamide  (cytosol)
   Rhea 16301, 16302; KEGG R00102; MetaNetX MNXR101888

89. NAD synthase (nh3) (NADS1), EC 6.3.1.5, 6.3.5.1
   ATP + Deamino-NAD+ + Ammonium → AMP + H+ + NAD+ + Diphosphate  (cytosol)
   Genes: k141_10_44 or k141_23_35
   Rhea 21188, 21189; KEGG R00189; MetaNetX MNXR101897

90. 4-amino-2-methyl-5-phosphomethylpyrimidine synthetase (AMPMS2)
   5-amino-1-(5-phospho-D-ribosyl)imidazole + H2O + NAD+ → 4-Amino-2-methyl-5-phosphomethylpyrimidine + 2 Formate + 3 H+ + NADH  (cytosol)
   MetaNetX MNXR142626

91. Phosphomethylpyrimidine kinase (PMPK), EC 2.7.4.7
   4-Amino-2-methyl-5-phosphomethylpyrimidine + ATP → 2-Methyl-4-amino-5-hydroxymethylpyrimidine diphosphate + ADP  (cytosol)
   MetaNetX MNXR143305

Genes: k141_65_33, k141_35_87, k141_53_6, k141_44_58, k141_54_62, k141_76_35, k141_41_73, k141_60_30, k141_78_92, k141_41_48, k141_63_108, k141_3_133, k141_3_134, k141_44_57, k141_60_120, k141_16_47, k141_54_159, k141_63_182, k141_8_1, k141_16_117, k141_54_169, k141_16_42, k141_78_122, k141_10_20, k141_16_93, k141_3_214, k141_62_4, k141_60_121, k141_65_28, k141_60_106, k141_16_159, k141_34_29, k141_41_76, k141_63_225, k141_54_57, k141_63_141, k141_54_115, k141_63_57, k141_63_190, k141_47_4, k141_62_14, k141_21_15, k141_23_1, k141_35_101, k141_35_29, k141_63_35, k141_16_126, k141_63_19, k141_41_65, k141_62_17, k141_36_3, k141_60_76, k141_21_16, k141_10_44, k141_23_35, k141_63_90, k141_3_184, k141_3_9, k141_63_93, k141_9_23, k141_41_72, k141_21_17, k141_78_135, k141_3_182, k141_63_136, k141_41_33, k141_78_160, k141_9_10, k141_78_74, k141_37_40, k141_35_90, k141_21_6, k141_63_180, k141_35_102, k141_10_55, k141_62_41, k141_78_115